One subsystem of 23974 (SBRG/Pseudomonas_putida_GEMs), a genome-scale metabolic model of an organism or community that the file does not name: 13 reactions and 11 genes.
The model file names no subsystems; reactions are grouped by the subsystem or pathway that their identifiers have in BiGG, VMH, KEGG or MetaCyc, so a group may be only a fragment of its pathway.

1. arsenite transporter via proton antiport periplasm
   Arsenite [cytosol] + H+ [compartment p] -> Arsenite [compartment p] + H+ [cytosol]
   Genes: PP_2717

2. cadmium Cd2 transport out via proton antiport cytosolexternal
   Cadmium [cytosol] + H+ [compartment p] -> Cadmium [extracellular space] + H+ [cytosol]
   Genes: PP_0043 and PP_0044 and PP_0045

3. cadmium Cd2 transport out via proton antiport periplasmexternal
   Cadmium [compartment p] + H+ [compartment p] -> Cadmium [extracellular space] + H+ [cytosol]
   Genes: PP_0043 and PP_0044 and PP_0045

4. Chromate reductase
   Chromate + 2 H+ + 2 Nicotinamide adenine dinucleotide - reduced + 2 O2 -> Chromite + 2 Hydrogen peroxide + 2 Nicotinamide adenine dinucleotide + Superoxide anion  (cytosol)
   Genes: PP_4138

5. chromite transport out via proton antiport cytoplasm to periplasm
   Chromite [cytosol] + H+ [compartment p] -> Chromite [compartment p] + H+ [cytosol]
   Genes: PP_2556

6. Chromate reductase
   Chromate + 2 H+ + 2 Nicotinamide adenine dinucleotide phosphate - reduced + 2 O2 -> Chromite + 2 Hydrogen peroxide + 2 Nicotinamide adenine dinucleotide phosphate + Superoxide anion  (cytosol)
   Genes: PP_4138

7. Copper Cu2 transport out via proton antiport periplasm
   Copper [cytosol] + H+ [compartment p] + Potassium [compartment p] -> Copper [compartment p] + H+ [cytosol] + Potassium [cytosol]
   Genes: PP_0026

8. Lead Pb2 ABC transporter efflux periplasm
   ATP [cytosol] + H2O [cytosol] + Pb2 [cytosol] -> ADP [cytosol] + H+ [cytosol] + Pb2 [compartment p] + Phosphate [cytosol]
   Genes: PP_5139

9. Lead Pb2 transport out via proton antiport periplasmexternal
   H+ [compartment p] + Pb2 [compartment p] -> H+ [cytosol] + Pb2 [extracellular space]
   Genes: PP_0043 and PP_0044 and PP_0045

10. Lead Pb2 transport out via proton antiport cytosolexternal
   H+ [compartment p] + Pb2 [cytosol] -> H+ [cytosol] + Pb2 [extracellular space]
   Genes: PP_0043 and PP_0044 and PP_0045

11. antimonite transporter via proton antiport periplasm
   H+ [compartment p] + Antimonite [cytosol] -> H+ [cytosol] + Antimonite [compartment p]
   Genes: PP_2717

12. zinc Zn2 transport out via proton antiport cytosolexternal
   H+ [compartment p] + Zinc [cytosol] -> H+ [cytosol] + Zinc [extracellular space]
   Genes: (PP_0043 and PP_0044 and PP_0045) or (PP_2410 and PP_2409 and PP_2408)

13. zinc Zn2 transport out via proton antiport periplasmexternal
   H+ [compartment p] + Zinc [compartment p] -> H+ [cytosol] + Zinc [extracellular space]
   Genes: (PP_0043 and PP_0044 and PP_0045) or (PP_2410 and PP_2409 and PP_2408)

Genes: PP_2717, PP_0043, PP_0044, PP_0045, PP_2556, PP_4138, PP_0026, PP_5139, PP_2410, PP_2409, PP_2408

Subsystem: Heavy Metal Tolerance